Carbon fixation pathways in prokaryotes in Mycobacterium tuberculosis UT205
Subsystem of Path2Models BMID000000142396, a genome-scale metabolic model of Mycobacterium tuberculosis UT205. It holds 30 reactions and 90 genes.
The model assigns no subsystems; reactions are grouped by the KEGG pathway of their KEGG reaction, so a group may be only a fragment of its pathway. Arrows are two-way because the pipeline did not curate directions.

reaction | equation | compartment | EC | gene rule | PMID
Succinate:CoA ligase (ADP-forming) | ADP + phosphate + succinyl-CoA(5-) ⇌ CoA + succinate(2-) + ATP | intracellular | 6.2.1.4, 6.2.1.5 | UDA_0951 or UDA_0952 | -
Succinate:(acceptor) oxidoreductase | H(+) + succinate(2-) + FAD ⇌ H(+) + FADH2 + fumarate(2-) | intracellular | 1.3.5.1, 1.3.99.1 | UDA_0247c or UDA_0248c or UDA_1552 or UDA_1553 or UDA_1554 or UDA_1555 or UDA_3316 or UDA_3317 or UDA_3318 or UDA_3319 | -
(S)-malate hydro-lyase (fumarate-forming) | H2O + fumarate(2-) ⇌ (S)-malate | intracellular | 4.2.1.2 | UDA_1098c | -
(S)-malate:NAD+ oxidoreductase | H(+) + NADH(2-) + oxaloacetate ⇌ NAD(+) + (S)-malate | intracellular | 1.1.1.299, 1.1.1.37, 1.1.1.38 | UDA_1240 | -
succinyl-CoA:malate CoA-transferase | succinyl-CoA(5-) + (S)-malate ⇌ (S)-malyl-CoA + succinate(2-) | intracellular | 2.8.3.- | UDA_0951 or UDA_0952 | -
(S)-3-Hydroxybutanoyl-CoA:NAD+ oxidoreductase | H(+) + NADH(2-) + acetoacetyl-CoA(4-) ⇌ (S)-3-hydroxybutanoyl-CoA(4-) + NAD(+) | intracellular | 1.1.1.157, 1.1.1.211, 1.1.1.35 | UDA_0860 or UDA_0468 or UDA_1715 | -
(S)-3-Hydroxybutanoyl-CoA hydro-lyase | H2O + crotonoyl-CoA(4-) ⇌ (S)-3-hydroxybutanoyl-CoA(4-) | intracellular | 4.2.1.-, 4.2.1.116, 4.2.1.17, 4.2.1.55 | UDA_0222 or UDA_0456c or UDA_0632c or UDA_0673 or UDA_0675 or UDA_0860 or UDA_0905 or UDA_0971c or UDA_1070c or UDA_1071c or UDA_1141c or UDA_1142c or UDA_1472 or UDA_1935c or UDA_2486 or UDA_2679 or UDA_2831 or UDA_3039c or UDA_3373 or UDA_3374 or UDA_3516 or UDA_3550 or UDA_3774 | -
isocitrate hydro-lyase (cis-aconitate-forming) | H2O + cis-aconitate(3-) ⇌ isocitrate(3-) | intracellular | 4.2.1.3 | UDA_1475c | -
Isocitrate:NADP+ oxidoreductase (decarboxylating) | CO(2) + 2-oxoglutarate + NADPH ⇌ NADP(+) + isocitrate(3-) | intracellular | 1.1.1.42 | UDA_0066c or UDA_3339c | -
3-oxopropanoate:NADP+ oxidoreductase (CoA-malonylating) | H(+) + malonyl-CoA(5-) + NADPH ⇌ CoA + 3-oxopropanoate + NADP(+) | intracellular | 1.2.1.-, 1.2.1.18, 1.2.1.75 | UDA_0753c | -
5,10-methylenetetrahydrofolate:NADP+ oxidoreductase | (6R)-5,10-methylenetetrahydrofolate + NADP(+) ⇌ (6R)-5,10-methenyltetrahydrofolate + NADPH | intracellular | 1.5.1.5 | UDA_3356c | -
5,10-Methenyltetrahydrofolate 5-hydrolase (decyclizing) | H2O + (6R)-5,10-methenyltetrahydrofolate ⇌ H(+) + 10-formyltetrahydrofolate(2-) | intracellular | 3.5.4.9, 6.3.4.3 | UDA_3356c | -
Formate:tetrahydrofolate ligase (ADP-forming) | ATP + formate + (6S)-5,6,7,8-tetrahydrofolate ⇌ 10-formyltetrahydrofolate(2-) + ADP + phosphate | intracellular | 3.5.4.9, 6.3.4.3 | UDA_0389 or UDA_0956 or UDA_0957 | -
citrate hydro-lyase (cis-aconitate-forming) | H2O + cis-aconitate(3-) ⇌ citrate | intracellular | 4.2.1.3, 4.2.1.4 | UDA_1475c | -
acetyl-CoA:oxaloacetate C-acetyltransferase [(pro-S)-carboxymethyl-forming, ADP-phosphorylating] | CoA + citrate + ATP ⇌ acetyl-CoA(4-) + oxaloacetate + ADP + phosphate | intracellular | 2.3.3.8, 4.1.3.6 | UDA_0889c or UDA_0896 or UDA_1131 or UDA_2498c or UDA_3075c | -
Acetate:CoA ligase (AMP-forming) | diphosphate(3-) + AMP + acetyl-CoA(4-) ⇌ CoA + acetate + ATP | intracellular | 6.2.1.1 | UDA_3667 | -
ATP:acetate phosphotransferase | acetyl phosphate(2-) + ADP ⇌ acetate + ATP | intracellular | 2.7.2.1, 2.7.2.15 | UDA_0409 | -
Acetyl-CoA:acetyl-CoA C-acetyltransferase | CoA + acetoacetyl-CoA(4-) ⇌ 2 acetyl-CoA(4-) | intracellular | 2.3.1.16, 2.3.1.9 | UDA_0243 or UDA_0859 or UDA_0914c or UDA_1074c or UDA_1135A or UDA_1323 or UDA_1867 or UDA_3523 or UDA_3546 or UDA_3556c | -
acetyl-CoA:phosphate acetyltransferase | CoA + acetyl phosphate(2-) ⇌ acetyl-CoA(4-) + phosphate | intracellular | 2.3.1.8 | UDA_0408 | -
Acetyl-CoA:carbon-dioxide ligase (ADP-forming) | H(+) + malonyl-CoA(5-) + ADP + phosphate ⇌ acetyl-CoA(4-) + ATP + bicarbonate | intracellular | 6.4.1.2 | UDA_0904c or UDA_2501c or UDA_3285 | -
Pyruvate:carbon-dioxide ligase (ADP-forming) | pyruvate + ATP + bicarbonate ⇌ H(+) + oxaloacetate + ADP + phosphate | intracellular | 6.4.1.1 | UDA_2967c | -
phosphate:oxaloacetate carboxy-lyase (adding phosphate;phosphoenolpyruvate-forming) | H(+) + oxaloacetate + phosphate ⇌ CO(2) + H2O + phosphoenolpyruvate | intracellular | 4.1.1.31 | UDA_0211 | -
2-oxoglutarate:ferredoxin oxidoreductase (decarboxylating) | 2 H(+) + CO(2) + 2 reduced ferredoxin + succinyl-CoA(5-) ⇌ CoA + 2 oxidized ferredoxin + 2-oxoglutarate | intracellular | 1.2.7.3 | UDA_2454c or UDA_2455c or UDA_0462 or UDA_0794c or UDA_2215 or UDA_3303c | -
carbon-monoxide,water:ferredoxin oxidoreductase | CO(2) + reduced ferredoxin ⇌ oxidized ferredoxin + H2O + carbon monoxide(1+) | intracellular | 1.2.7.4 | UDA_0373c or UDA_0374c or UDA_0375c | -
pyruvate:ferredoxin 2-oxidoreductase (CoA-acetylating) | H(+) + CO(2) + reduced ferredoxin + acetyl-CoA(4-) ⇌ CoA + oxidized ferredoxin + pyruvate | intracellular | 1.2.7.-, 1.2.7.1 | UDA_0462 or UDA_0794c or UDA_0843 or UDA_2241 or UDA_2495c or UDA_2496c or UDA_2497c or UDA_3303c | -
ATP:pyruvate,phosphate phosphotransferase | pyruvate + ATP + phosphate ⇌ H(+) + diphosphate(3-) + AMP + phosphoenolpyruvate | intracellular | 2.7.9.1 | UDA_1127c | -
ATP:pyruvate,water phosphotransferase | H2O + pyruvate + ATP ⇌ 2 H(+) + AMP + phosphoenolpyruvate + phosphate | intracellular | 2.7.9.2 | UDA_1617 | -
Propanoyl-CoA:carbon-dioxide ligase (ADP-forming) | H(+) + (S)-methylmalonyl-CoA(5-) + ADP + phosphate ⇌ ATP + bicarbonate + propionyl-CoA(4-) | intracellular | 6.4.1.3 | UDA_0973c or UDA_3280 | -
(R)-Methylmalonyl-CoA CoA-carbonylmutase | succinyl-CoA(5-) ⇌ (R)-methylmalonyl-CoA(5-) | intracellular | 5.4.99.2 | UDA_1492 or UDA_1493 | -
3-Hydroxypropionyl-CoA hydro-lyase | H2O + acryloyl-CoA(4-) ⇌ 3-hydroxypropanoyl-CoA(4-) | intracellular | 4.2.1.116, 4.2.1.17 | UDA_0222 or UDA_0456c or UDA_0632c or UDA_0673 or UDA_0675 or UDA_0860 or UDA_0905 or UDA_0971c or UDA_1070c or UDA_1071c or UDA_1141c or UDA_1142c or UDA_1472 or UDA_1935c or UDA_2486 or UDA_2679 or UDA_2831 or UDA_3039c or UDA_3373 or UDA_3374 or UDA_3516 or UDA_3550 or UDA_3774 | -